One subsystem of KBase model GCF_000284115.1, a genome-scale metabolic model of Phycisphaera mikurensis NBRC 102666: 7 reactions and 4 genes.
The model file names no subsystems; reactions are grouped by the subsystem or pathway that their identifiers have in BiGG, VMH, KEGG or MetaCyc, so a group may be only a fragment of its pathway.

1. 5-methyltetrahydrofolate:NADP+ oxidoreductase, EC 1.5.1.20
   NADP + 5-Methyltetrahydrofolate <-> NADPH + H+ + 5-10-Methylenetetrahydrofolate  (cytosol)
   Genes: PSMK_RS06510

2. 5,10-methylenetetrahydrofolate:NADP+ oxidoreductase, EC 1.5.1.5
   NADP + 5-10-Methylenetetrahydrofolate <-> NADPH + 5-10-Methenyltetrahydrofolate  (cytosol)
   Genes: PSMK_RS07295

3. 5,10-Methenyltetrahydrofolate 5-hydrolase(decyclizing), EC 3.5.4.9
   H2O + 5-10-Methenyltetrahydrofolate <-> H+ + 10-Formyltetrahydrofolate  (cytosol)
   Genes: PSMK_RS07295

4. 5-methyltetrahydrofolate:NAD+ oxidoreductase, EC 1.5.1.20
   NAD + 5-Methyltetrahydrofolate <-> NADH + H+ + 5-10-Methylenetetrahydrofolate  (cytosol)
   Genes: PSMK_RS06510

5. 5-Formyltetrahydrofolate cyclo-ligase (ADP-forming), EC 6.3.3.2
   ATP + 5-Formyltetrahydrofolate -> ADP + Phosphate + 5-10-Methenyltetrahydrofolate  (cytosol)
   Genes: PSMK_RS00710

6. 5,6,7,8-Tetrahydrofolate:NADP+ oxidoreductase, EC 1.5.1.3
   NADP + Tetrahydrofolate <-> NADPH + H+ + Dihydrofolate  (cytosol)
   Genes: PSMK_RS06750

7. Dihydrofolate:NADP+ oxidoreductase, EC 1.5.1.3
   NADP + Dihydrofolate <-> NADPH + H+ + Folate  (cytosol)
   Genes: PSMK_RS06750

Subsystem: One carbon pool by folate